Cardiolipin Biosynthesis CL(i-14:0/24:0/a-25:0/a-25:0) (SMP0345281, PW351022)

Organism: Mus musculus
Category: Metabolite Pathway / Metabolic
Propagated by homology from PW290127

Description:
Cardiolipin (CL) is an important component of the inner mitochondrial membrane where it constitutes about 20% of the total lipid composition. It is essential for the optimal function of numerous enzymes that are involved in mitochondrial energy metabolism (Wikipedia). Cardiolipin biosynthesis occurs mainly in the mitochondria, but there also exists an alternative synthesis route for CDP-diacylglycerol that takes place in the endoplasmic reticulum. This second route may supplement this pathway. All membrane-localized enzymes are coloured dark green in the image. First, dihydroxyacetone phosphate (or glycerone phosphate) from glycolysis is used by the cytosolic enzyme glycerol-3-phosphate dehydrogenase [NAD(+)] to synthesize sn-glycerol 3-phosphate. Second, the mitochondrial outer membrane enzyme glycerol-3-phosphate acyltransferase esterifies an acyl-group to the sn-1 position of sn-glycerol 3-phosphate to form 1-acyl-sn-glycerol 3-phosphate (lysophosphatidic acid or LPA). Third, the enzyme 1-acyl-sn-glycerol-3-phosphate acyltransferase converts LPA into phosphatidic acid (PA or 1,2-diacyl-sn-glycerol 3-phosphate) by esterifying an acyl-group to the sn-2 position of the glycerol backbone. PA is then transferred to the inner mitochondrial membrane to continue cardiolipin synthesis. Fourth, magnesium-dependent phosphatidate cytidylyltransferase catalyzes the conversion of PA into CDP-diacylglycerol. Fifth, CDP-diacylglycerol--glycerol-3-phosphate 3-phosphatidyltransferase synthesizes phosphatidylglycerophosphate (PGP). Sixth, phosphatidylglycerophosphatase and protein-tyrosine phosphatase dephosphorylates PGP to form phosphatidylglycerol (PG). Last, cardiolipin synthase catalyzes the synthesis of cardiolipin by transferring a phosphatidyl group from a second CDP-diacylglycerol to PG. It requires a divalent metal cation cofactor.

Proteins:
Glycerol-3-phosphate dehydrogenase [NAD(+)], cytoplasmic (Gpd1, P13707); Glycerol-3-phosphate dehydrogenase [NAD(+)], cytoplasmic (Gpd1, Q5DTS5); 1-Acyl-sn-glycerol-3-phosphate acyltransferase epsilon (Agpat5, Q9D1E8); 1-acyl-sn-glycerol-3-phosphate acyltransferase epsilon (Agpat5, Q8CGN6); Phosphatidate cytidylyltransferase 2 (Cds2, Q99L43); Phosphatidate cytidylyltransferase 2 (Cds2, Q6NSU1); CDP-diacylglycerol--glycerol-3-phosphate 3-phosphatidyltransferase, mitochondrial (Pgs1, Q8BHF7); CDP-diacylglycerol--glycerol-3-phosphate 3-phosphatidyltransferase, mitochondrial (Pgs1, Q8R4R7); Phosphatidylglycerophosphatase and protein-tyrosine phosphatase 1 (Ptpmt1, Q66GT5); Phosphatidylglycerophosphatase and protein-tyrosine phosphatase 1 (Ptpmt1, Q9D622); Glycerol-3-phosphate acyltransferase; Cardiolipin synthase

Genes in the diagram:
Gpam, Crls1

Metabolites:
CDP-DG(a-25:0/a-25:0); Coenzyme A; Cytidine monophosphate; Cytidine triphosphate; Dihydroxyacetone phosphate; Glycerol 3-phosphate; Hydrogen Ion; Isotetradecanoyl-CoA; LysoPA(i-14:0/0:0); NAD; NADH; PG(16:0/16:0); Phosphate; Pyrophosphate; Tetracosanoyl-CoA  ; Water

Reactions among these elements:
1. Dihydroxyacetone phosphate + NADH => Glycerol 3-phosphate + NAD; enzyme: Glycerol-3-phosphate dehydrogenase [NAD(+)], cytoplasmic (Gpd1)
2. Isotetradecanoyl-CoA + Glycerol 3-phosphate => Coenzyme A + LysoPA(i-14:0/0:0); enzyme: Glycerol-3-phosphate acyltransferase

References:
PMID 3027100, PMID 3755721, PMID 3015943, PMID 1721057, PMID 16682971, PMID 16141072